One subsystem of AGORA2 Streptococcus pneumoniae GA54354, a genome-scale metabolic model of Streptococcus pneumoniae GA54354, version 2.01: 5 reactions and 4 genes.

1. Chloramphenicol Microbiota nitroreduction
   Chloramphenicol + H+ + NADPH <-> H2O + NADP+ + Nitrosochloramphenicol  (cytosol)
   Genes: 1105115.3.619.peg

2. Clonazepam Microbiota nitroreduction
   Clonazepam + 3 H+ + 3 NADPH <-> 7-Aminoclonazepam + 2 H2O + 3 NADP+  (cytosol)
   Genes: 1105115.3.619.peg

3. Cytidine Deaminase (Gemcitabine)
   Gemcitabine + H2O + H+ -> 2,2-Difluorodeoxyuridine + Ammonium  (cytosol)
   Genes: 1105115.3.732.peg or 1105115.3.845.peg

4. B-Galactosidase (Lactulose), Extracellular
   H2O + Lactulose -> D-Fructose + D-Galactose  (extracellular space)
   Genes: 1105115.3.645_8.peg

5. Nitrazepam Microbiota nitroreduction
   3 H+ + 3 NADPH + Nitrazepam, Benzalin, Neozepam <-> 7-Amino Nitrozepam + 2 H2O + 3 NADP+  (cytosol)
   Genes: 1105115.3.619.peg

Subsystem: Drug metabolism